Sphingolipid metabolism in Escherichia coli (strain B / REL606)
Subsystem of Path2Models BMID000000140505, a genome-scale metabolic model of Escherichia coli (strain B / REL606). It holds 4 reactions and 3 genes.
The model assigns no subsystems; reactions are grouped by the KEGG pathway of their KEGG reaction, so a group may be only a fragment of its pathway. Arrows are two-way because the pipeline did not curate directions.

- H2O + lactosyl-N-acylsphingosine ⇌ D-galactosyl-N-acylsphingosine + D-galactopyranose in the intracellular. Digalactosylceramide galactohydrolase (EC 3.2.1.22), encoded by ECB_03990. KEGG R04019, R06094.
- 2 H(+) + D-galactosyl-N-acylsphingosine + sulfate ⇌ galactosylceramide sulfate + H2O in the intracellular. Sulfatide sulfohydrolase (EC 3.1.6.1, 3.1.6.8), encoded by ECB_03676. KEGG R04856, R06280.
- H2O + lactosyl-N-acylsphingosine ⇌ beta-D-glucosyl-(1<->1)-ceramide + D-galactopyranose in the intracellular. R06099 (EC 3.2.1.23), encoded by ECB_00298. KEGG R03355, R06099.
- H(+) + UDP + lactosyl-N-acylsphingosine ⇌ beta-D-glucosyl-(1<->1)-ceramide + UDP-alpha-D-galactose in the intracellular. UDP-galactose:beta-D-glucosyl-(1<->1)-ceramide beta-1,4-galactosyltransferase (EC 2.4.1.274, 2.4.1.275), encoded by ECB_00298. KEGG R03354, R06276.